Cardiolipin Biosynthesis CL(i-12:0/a-13:0/a-15:0/i-17:0)[rac] (SMP0408242)

Organism: Mus musculus
Category: Metabolite Pathway / Metabolic

Summary
Cardiolipin (CL) is an important component of the inner mitochondrial membrane where it constitutes about 20% of the total lipid composition. It is essential for the optimal function of numerous enzymes that are involved in mitochondrial energy metabolism (Wikipedia). Cardiolipin biosynthesis occurs mainly in the mitochondria, but there also exists an alternative synthesis route for CDP-diacylglycerol that takes place in the endoplasmic reticulum. This second route may supplement this pathway. All membrane-localized enzymes are coloured dark green in the image. First, dihydroxyacetone phosphate (or glycerone phosphate) from glycolysis is used by the cytosolic enzyme glycerol-3-phosphate dehydrogenase [NAD(+)] to synthesize sn-glycerol 3-phosphate. Second, the mitochondrial outer membrane enzyme glycerol-3-phosphate acyltransferase esterifies an acyl-group to the sn-1 position of sn-glycerol 3-phosphate to form 1-acyl-sn-glycerol 3-phosphate (lysophosphatidic acid or LPA). Third, the enzyme 1-acyl-sn-glycerol-3-phosphate acyltransferase converts LPA into phosphatidic acid (PA or 1,2-diacyl-sn-glycerol 3-phosphate) by esterifying an acyl-group to the sn-2 position of the glycerol backbone. PA is then transferred to the inner mitochondrial membrane to continue cardiolipin synthesis. Fourth, magnesium-dependent phosphatidate cytidylyltransferase catalyzes the conversion of PA into CDP-diacylglycerol. Fifth, CDP-diacylglycerol--glycerol-3-phosphate 3-phosphatidyltransferase synthesizes phosphatidylglycerophosphate (PGP). Sixth, phosphatidylglycerophosphatase and protein-tyrosine phosphatase dephosphorylates PGP to form phosphatidylglycerol (PG). Last, cardiolipin synthase catalyzes the synthesis of cardiolipin by transferring a phosphatidyl group from a second CDP-diacylglycerol to PG. It requires a divalent metal cation cofactor.

References
PMID 3027100, PMID 3755721, PMID 3015943, PMID 1721057, PMID 16682971, PMID 16141072